A KEGG organism pathway
Organism: Escherichia coli O139:H28 E24377A (ETEC) (Prokaryotes > Bacteria > Enterobacteria > Escherichia) (part 1 of 2)
Genes are placed on KEGG's reference pathway by orthology. The organism may not use every step.

Reaction sequence 1:
1. L-Glutamate => L-Glutamyl-tRNA(Glu). tRNA(Glu) + L-Glutamate + ATP <=> L-Glutamyl-tRNA(Glu) + Diphosphate + AMP (R05578, EC 6.1.1.17). Catalysed by glutamyl-tRNA synthetase: gltX (EcE24377A_2689).
2. L-Glutamyl-tRNA(Glu) => (S)-4-Amino-5-oxopentanoate. L-Glutamyl-tRNA(Glu) + NADPH + H+ <=> (S)-4-Amino-5-oxopentanoate + tRNA(Glu) + NADP+ (R04109, EC 1.2.1.70). Catalysed by glutamyl-tRNA reductase: hemA (EcE24377A_1358).
3. (S)-4-Amino-5-oxopentanoate => 5-Aminolevulinate. 5-Aminolevulinate <=> (S)-4-Amino-5-oxopentanoate (R02272, EC 5.4.3.8). Catalysed by glutamate-1-semialdehyde 2,1-aminomutase: hemL (EcE24377A_0159).
4. 5-Aminolevulinate => Porphobilinogen. 2 5-Aminolevulinate <=> Porphobilinogen + 2 H2O (R00036, EC 4.2.1.24). Catalysed by porphobilinogen synthase: hemB (EcE24377A_0393).
5. Porphobilinogen => Hydroxymethylbilane. 4 Porphobilinogen + H2O <=> Hydroxymethylbilane + 4 Ammonia (R00084, EC 2.5.1.61). Catalysed by hydroxymethylbilane synthase: hemC (EcE24377A_4320).
6. Hydroxymethylbilane => Uroporphyrinogen III. Hydroxymethylbilane <=> Uroporphyrinogen III + H2O (R03165, EC 4.2.1.75). Catalysed by uroporphyrinogen-III synthase: hemD (EcE24377A_4319).
7. Uroporphyrinogen III => Coproporphyrinogen III. Uroporphyrinogen III <=> Coproporphyrinogen III + 4 CO2 (R03197, EC 4.1.1.37). Catalysed by uroporphyrinogen decarboxylase: hemE (EcE24377A_4540).
8. Coproporphyrinogen III => Protoporphyrinogen IX. Coproporphyrinogen III + Oxygen <=> Protoporphyrinogen IX + 2 CO2 + 2 H2O (R03220, EC 1.3.3.3). Catalysed by coproporphyrinogen III oxidase: hemF (EcE24377A_2722). Alternatively: Coproporphyrinogen III + 2 S-Adenosyl-L-methionine <=> Protoporphyrinogen IX + 2 CO2 + 2 L-Methionine + 2 5'-Deoxyadenosine (R06895, EC 1.3.98.3). Catalysed by oxygen-independent coproporphyrinogen III oxidase: hemN (EcE24377A_4386).
9. Protoporphyrinogen IX => Protoporphyrin. Protoporphyrinogen IX + 3 Quinone <=> Protoporphyrin + 3 Hydroquinone (R09489, EC 1.3.5.3). Catalysed by menaquinone-dependent protoporphyrinogen oxidase: hemG (EcE24377A_4369).
10. Protoporphyrin => Heme. Protoporphyrin + Fe2+ <=> Heme + 2 H+ (R00310, EC 4.98.1.1). Catalysed by protoporphyrin/coproporphyrin ferrochelatase: hemH (EcE24377A_0515).

Reaction sequence 2:
1. Malonyl-[acyl-carrier protein] => Malonyl-[acp] methyl ester. S-Adenosyl-L-methionine + Malonyl-[acyl-carrier protein] <=> S-Adenosyl-L-homocysteine + Malonyl-[acp] methyl ester (R09543, EC 2.1.1.197). Catalysed by malonyl-CoA O-methyltransferase: bioC (EcE24377A_0840).
2. Malonyl-[acp] methyl ester => 3-Ketoglutaryl-[acp] methyl ester. Malonyl-[acp] methyl ester + Malonyl-[acyl-carrier protein] <=> 3-Ketoglutaryl-[acp] methyl ester + CO2 + Acyl-carrier protein (R10115, EC 2.3.1.179, 2.3.1.41). Catalysed by 3-oxoacyl-[acyl-carrier-protein] synthase I: fabB (EcE24377A_2618); 3-oxoacyl-[acyl-carrier-protein] synthase II: fabF (EcE24377A_1216).
3. 3-Ketoglutaryl-[acp] methyl ester => 3-Hydroxyglutaryl-[acp] methyl ester. 3-Ketoglutaryl-[acp] methyl ester + NADPH + H+ <=> 3-Hydroxyglutaryl-[acp] methyl ester + NADP+ (R10116, EC 1.1.1.100). Catalysed by 3-oxoacyl-[acyl-carrier protein] reductase: fabG (EcE24377A_1214).
4. 3-Hydroxyglutaryl-[acp] methyl ester => Enoylglutaryl-[acp] methyl ester. 3-Hydroxyglutaryl-[acp] methyl ester <=> Enoylglutaryl-[acp] methyl ester + H2O (R10117, EC 4.2.1.59). Catalysed by 3-hydroxyacyl-[acyl-carrier-protein] dehydratase: fabZ (EcE24377A_0184).
5. Enoylglutaryl-[acp] methyl ester => Glutaryl-[acp] methyl ester. Enoylglutaryl-[acp] methyl ester + NADPH + H+ <=> Glutaryl-[acp] methyl ester + NADP+ (R10118, EC 1.3.1.10). Catalysed by enoyl-[acyl-carrier protein] reductase I: fabI (EcE24377A_1494).
6. Glutaryl-[acp] methyl ester => 3-Ketopimeloyl-[acp] methyl ester. Glutaryl-[acp] methyl ester + Malonyl-[acyl-carrier protein] <=> 3-Ketopimeloyl-[acp] methyl ester + CO2 + Acyl-carrier protein (R10119, EC 2.3.1.179, 2.3.1.41). Catalysed by 3-oxoacyl-[acyl-carrier-protein] synthase I: fabB; 3-oxoacyl-[acyl-carrier-protein] synthase II: fabF.
7. 3-Ketopimeloyl-[acp] methyl ester => 3-Hydroxypimeloyl-[acp] methyl ester. 3-Ketopimeloyl-[acp] methyl ester + NADPH + H+ <=> 3-Hydroxypimeloyl-[acp] methyl ester + NADP+ (R10120, EC 1.1.1.100). Catalysed by 3-oxoacyl-[acyl-carrier protein] reductase: fabG.
8. 3-Hydroxypimeloyl-[acp] methyl ester => Enoylpimeloyl-[acp] methyl ester. 3-Hydroxypimeloyl-[acp] methyl ester <=> Enoylpimeloyl-[acp] methyl ester + H2O (R10121, EC 4.2.1.59). Catalysed by 3-hydroxyacyl-[acyl-carrier-protein] dehydratase: fabZ.
9. Enoylpimeloyl-[acp] methyl ester => Pimeloyl-[acyl-carrier protein] methyl ester. Enoylpimeloyl-[acp] methyl ester + NADPH + H+ <=> Pimeloyl-[acyl-carrier protein] methyl ester + NADP+ (R10122, EC 1.3.1.10). Catalysed by enoyl-[acyl-carrier protein] reductase I: fabI.
10. Pimeloyl-[acyl-carrier protein] methyl ester => Pimeloyl-[acyl-carrier protein]. Pimeloyl-[acyl-carrier protein] methyl ester + H2O <=> Pimeloyl-[acyl-carrier protein] + Methanol (R09725, EC 3.1.1.85). Catalysed by pimeloyl-[acyl-carrier protein] methyl ester esterase: EcE24377A_3887.

Reaction sequence 3:
1. GTP => 2,5-Diamino-6-(5-phospho-D-ribosylamino)pyrimidin-4(3H)-one. GTP + 4 H2O <=> Formate + 2,5-Diamino-6-(5-phospho-D-ribosylamino)pyrimidin-4(3H)-one + 2 Orthophosphate (R00425, EC 3.5.4.25). Catalysed by GTP cyclohydrolase II: ribA (EcE24377A_1479).
2. 2,5-Diamino-6-(5-phospho-D-ribosylamino)pyrimidin-4(3H)-one => 5-Amino-6-(5'-phosphoribosylamino)uracil. 2,5-Diamino-6-(5-phospho-D-ribosylamino)pyrimidin-4(3H)-one + H2O <=> 5-Amino-6-(5'-phosphoribosylamino)uracil + Ammonia (R03459, EC 3.5.4.26). Catalysed by diaminohydroxyphosphoribosylaminopyrimidine deaminase / 5-amino-6-(5-phosphoribosylamino)uracil reductase: ribD (EcE24377A_0445).
3. 5-Amino-6-(5'-phosphoribosylamino)uracil => 5-Amino-6-(5'-phospho-D-ribitylamino)uracil. 5-Amino-6-(5'-phospho-D-ribitylamino)uracil + NADP+ <=> 5-Amino-6-(5'-phosphoribosylamino)uracil + NADPH + H+ (R03458, EC 1.1.1.193). Catalysed by diaminohydroxyphosphoribosylaminopyrimidine deaminase / 5-amino-6-(5-phosphoribosylamino)uracil reductase: ribD.
4. 5-Amino-6-(5'-phospho-D-ribitylamino)uracil => 5-Amino-6-(1-D-ribitylamino)uracil. 5-Amino-6-(5'-phospho-D-ribitylamino)uracil + H2O <=> 5-Amino-6-(1-D-ribitylamino)uracil + Orthophosphate (R07280, EC 3.1.3.104). Catalysed by FMN hydrolase / 5-amino-6-(5-phospho-D-ribitylamino)uracil phosphatase: ybjI (EcE24377A_0916); FMN hydrolase / 5-amino-6-(5-phospho-D-ribitylamino)uracil phosphatase: EcE24377A_4331.
5. New starting compound: D-Ribulose 5-phosphate => L-3,4-Dihydroxybutan-2-one 4-phosphate. D-Ribulose 5-phosphate <=> L-3,4-Dihydroxybutan-2-one 4-phosphate + Formate (R07281, EC 4.1.99.12). Catalysed by 3,4-dihydroxy 2-butanone 4-phosphate synthase: ribB (EcE24377A_3506).
6. 5-Amino-6-(1-D-ribitylamino)uracil + L-3,4-Dihydroxybutan-2-one 4-phosphate => 6,7-Dimethyl-8-(D-ribityl)lumazine. 5-Amino-6-(1-D-ribitylamino)uracil + L-3,4-Dihydroxybutan-2-one 4-phosphate <=> 6,7-Dimethyl-8-(D-ribityl)lumazine + 2 H2O + Orthophosphate (R04457, EC 2.5.1.78). Catalysed by 6,7-dimethyl-8-ribityllumazine synthase: ribH (EcE24377A_0446).
7. 6,7-Dimethyl-8-(D-ribityl)lumazine => Riboflavin. 2 6,7-Dimethyl-8-(D-ribityl)lumazine <=> Riboflavin + 5-Amino-6-(1-D-ribitylamino)uracil (R00066, EC 2.5.1.9). Catalysed by riboflavin synthase: ribE (EcE24377A_1876).
8. Riboflavin => FMN. ATP + Riboflavin <=> ADP + FMN (R00549, EC 2.7.1.26). Catalysed by riboflavin kinase / FMN adenylyltransferase: ribF (EcE24377A_0025).
9. FMN => FAD. ATP + FMN <=> Diphosphate + FAD (R00161, EC 2.7.7.2). Catalysed by riboflavin kinase / FMN adenylyltransferase: ribF.

Reaction sequence 4:
1. Chorismate <=> Isochorismate (R01717, EC 5.4.4.2). Catalysed by menaquinone-specific isochorismate synthase: menF (EcE24377A_2562).
2. Isochorismate => 2-Succinyl-5-enolpyruvyl-6-hydroxy-3-cyclohexene-1-carboxylate. Isochorismate + 2-Oxoglutarate <=> 2-Succinyl-5-enolpyruvyl-6-hydroxy-3-cyclohexene-1-carboxylate + CO2 (R08165, EC 2.2.1.9). Catalysed by 2-succinyl-5-enolpyruvyl-6-hydroxy-3-cyclohexene-1-carboxylate synthase: menD (EcE24377A_2560).
3. 2-Succinyl-5-enolpyruvyl-6-hydroxy-3-cyclohexene-1-carboxylate => (1R,6R)-6-Hydroxy-2-succinylcyclohexa-2,4-diene-1-carboxylate. 2-Succinyl-5-enolpyruvyl-6-hydroxy-3-cyclohexene-1-carboxylate <=> (1R,6R)-6-Hydroxy-2-succinylcyclohexa-2,4-diene-1-carboxylate + Pyruvate (R08166, EC 4.2.99.20). Catalysed by 2-succinyl-6-hydroxy-2,4-cyclohexadiene-1-carboxylate synthase: EcE24377A_2559.
4. (1R,6R)-6-Hydroxy-2-succinylcyclohexa-2,4-diene-1-carboxylate => 2-Succinylbenzoate. 2-Succinylbenzoate + H2O <=> (1R,6R)-6-Hydroxy-2-succinylcyclohexa-2,4-diene-1-carboxylate (R04031, EC 4.2.1.113). Catalysed by o-succinylbenzoate synthase: menC (EcE24377A_2557).
5. 2-Succinylbenzoate => 2-Succinylbenzoyl-CoA. ATP + 2-Succinylbenzoate + CoA <=> AMP + Diphosphate + 2-Succinylbenzoyl-CoA (R04030, EC 6.2.1.26). Catalysed by o-succinylbenzoate---CoA ligase: menE (EcE24377A_2556).
6. 2-Succinylbenzoyl-CoA => 1,4-Dihydroxy-2-naphthoyl-CoA. 2-Succinylbenzoyl-CoA <=> 1,4-Dihydroxy-2-naphthoyl-CoA + H2O (R07263, EC 4.1.3.36). Catalysed by naphthoate synthase: menB (EcE24377A_2558).
7. 1,4-Dihydroxy-2-naphthoyl-CoA => 1,4-Dihydroxy-2-naphthoate. 1,4-Dihydroxy-2-naphthoyl-CoA + H2O <=> 1,4-Dihydroxy-2-naphthoate + CoA (R07262, EC 3.1.2.28). Catalysed by 1,4-dihydroxy-2-naphthoyl-CoA hydrolase: ydiL (EcE24377A_1902).
8. 1,4-Dihydroxy-2-naphthoate + all-trans-Polyprenyl diphosphate => Demethylmenaquinol. all-trans-Polyprenyl diphosphate + 1,4-Dihydroxy-2-naphthoate <=> Demethylmenaquinol + Diphosphate + CO2 (R10757, EC 2.5.1.74). Catalysed by 1,4-dihydroxy-2-naphthoate polyprenyltransferase: menA (EcE24377A_4466).
9. Demethylmenaquinol => Menaquinol. Demethylmenaquinol + S-Adenosyl-L-methionine <=> Menaquinol + S-Adenosyl-L-homocysteine (R09736, EC 2.1.1.163). Catalysed by demethylmenaquinone methyltransferase / 2-methoxy-6-polyprenyl-1,4-benzoquinol methylase: ubiE (EcE24377A_4354).

Reaction sequence 5:
1. Chorismate <=> 4-Hydroxybenzoate. 4-Hydroxybenzoate + Pyruvate <=> Chorismate (R01302, EC 4.1.3.40). Catalysed by chorismate lyase: ubiC (EcE24377A_4592).
2. 4-Hydroxybenzoate + all-trans-Polyprenyl diphosphate => 4-Hydroxy-3-polyprenylbenzoate. all-trans-Polyprenyl diphosphate + 4-Hydroxybenzoate <=> 4-Hydroxy-3-polyprenylbenzoate + Diphosphate (R05000, EC 2.5.1.39). Catalysed by 4-hydroxybenzoate polyprenyltransferase: ubiA (EcE24377A_4593).
3. 4-Hydroxy-3-polyprenylbenzoate => 2-Polyprenylphenol. 2-Polyprenylphenol + CO2 <=> 4-Hydroxy-3-polyprenylbenzoate (R04985, EC 4.1.1.98). Catalysed by 4-hydroxy-3-polyprenylbenzoate decarboxylase: ubiD (EcE24377A_4362); flavin prenyltransferase: ubiX (EcE24377A_2605), kpdB (EcE24377A_3040).
4. 2-Polyprenylphenol => 2-Polyprenyl-6-hydroxyphenol. 2-Polyprenylphenol + NADPH + H+ + Oxygen <=> 2-Polyprenyl-6-hydroxyphenol + NADP+ + H2O (R08768, EC 1.14.13.240). Catalysed by 2-polyprenylphenol 6-hydroxylase: EcE24377A_3234.
5. 2-Polyprenyl-6-hydroxyphenol => 2-Polyprenyl-6-methoxyphenol. 2-Polyprenyl-6-hydroxyphenol + S-Adenosyl-L-methionine <=> 2-Polyprenyl-6-methoxyphenol + S-Adenosyl-L-homocysteine (R08769, EC 2.1.1.222). Catalysed by 2-polyprenyl-6-hydroxyphenyl methylase / 3-demethylubiquinone-9 3-methyltransferase: ubiG (EcE24377A_2527).
6. 2-Polyprenyl-6-methoxyphenol => 2-Methoxy-6-all-trans-polyprenyl-1,4-benzoquinol. 2-Polyprenyl-6-methoxyphenol + Oxygen <=> 2-Methoxy-6-all-trans-polyprenyl-1,4-benzoquinol + H2O (R12658, EC 1.14.13.-). Catalysed by 2-octaprenyl-6-methoxyphenol hydroxylase: ubiH (EcE24377A_3235).
7. 2-Methoxy-6-all-trans-polyprenyl-1,4-benzoquinol => 5-Methoxy-2-methyl-3-(all-trans-polyprenyl)benzene-1,4-diol. S-Adenosyl-L-methionine + 2-Methoxy-6-all-trans-polyprenyl-1,4-benzoquinol <=> S-Adenosyl-L-homocysteine + 5-Methoxy-2-methyl-3-(all-trans-polyprenyl)benzene-1,4-diol (R09737, EC 2.1.1.201). Catalysed by demethylmenaquinone methyltransferase / 2-methoxy-6-polyprenyl-1,4-benzoquinol methylase: ubiE.
8. 5-Methoxy-2-methyl-3-(all-trans-polyprenyl)benzene-1,4-diol => 3-Demethylubiquinol. 5-Methoxy-2-methyl-3-(all-trans-polyprenyl)benzene-1,4-diol + Reduced acceptor + Oxygen <=> 3-Demethylubiquinol + Acceptor + H2O (R12067, EC 1.14.99.60). Catalysed by 3-demethoxyubiquinol 3-hydroxylase: ubiF (EcE24377A_0692).
9. 3-Demethylubiquinol => Ubiquinol. S-Adenosyl-L-methionine + 3-Demethylubiquinol <=> S-Adenosyl-L-homocysteine + Ubiquinol (R12657, EC 2.1.1.64). Catalysed by 2-polyprenyl-6-hydroxyphenyl methylase / 3-demethylubiquinone-9 3-methyltransferase: ubiG.

Reaction sequence 6 (genes listed for only part of it):
1. GTP => Formamidopyrimidine nucleoside triphosphate. GTP + H2O <=> Formamidopyrimidine nucleoside triphosphate (R00428, EC 3.5.4.16). Catalysed by GTP cyclohydrolase IA: folE (EcE24377A_2449).
2. Formamidopyrimidine nucleoside triphosphate => 2,5-Diaminopyrimidine nucleoside triphosphate. Formamidopyrimidine nucleoside triphosphate + H2O <=> 2,5-Diaminopyrimidine nucleoside triphosphate + Formate (R05046, EC 3.5.4.16). Catalysed by GTP cyclohydrolase IA: folE.
3. 2,5-Diaminopyrimidine nucleoside triphosphate <=> 2,5-Diamino-6-(5'-triphosphoryl-3',4'-trihydroxy-2'-oxopentyl)-amino-4-oxopyrimidine (R05048, EC 3.5.4.16). Catalysed by GTP cyclohydrolase IA: folE.
4. 2,5-Diamino-6-(5'-triphosphoryl-3',4'-trihydroxy-2'-oxopentyl)-amino-4-oxopyrimidine => 7,8-Dihydroneopterin 3'-triphosphate. 7,8-Dihydroneopterin 3'-triphosphate + H2O <=> 2,5-Diamino-6-(5'-triphosphoryl-3',4'-trihydroxy-2'-oxopentyl)-amino-4-oxopyrimidine (R04639, EC 3.5.4.16). Catalysed by GTP cyclohydrolase IA: folE.
5. 7,8-Dihydroneopterin 3'-triphosphate => Dihydroneopterin phosphate. 7,8-Dihydroneopterin 3'-triphosphate + H2O <=> Dihydroneopterin phosphate + Diphosphate (R04638, EC 3.6.1.67). Catalysed by dihydroneopterin triphosphate diphosphatase: nudB (EcE24377A_2095).
6. Dihydroneopterin phosphate => 7,8-Dihydroneopterin. Reaction R04621. No gene is listed for this step.
- Alternative to steps 5-6: 7,8-Dihydroneopterin 3'-triphosphate => 7,8-Dihydroneopterin. 7,8-Dihydroneopterin 3'-triphosphate + 3 H2O <=> 7,8-Dihydroneopterin + 3 Orthophosphate (R04620, EC 3.1.3.1). Catalysed by alkaline phosphatase: phoA (EcE24377A_0410).
7. 7,8-Dihydroneopterin => 6-(Hydroxymethyl)-7,8-dihydropterin. 7,8-Dihydroneopterin <=> Glycolaldehyde + 6-(Hydroxymethyl)-7,8-dihydropterin (R03504, EC 4.1.2.25). Catalysed by 7,8-dihydroneopterin aldolase/epimerase/oxygenase: folB (EcE24377A_3521).
8. 6-(Hydroxymethyl)-7,8-dihydropterin => 6-Hydroxymethyl-7,8-dihydropterin diphosphate. ATP + 6-(Hydroxymethyl)-7,8-dihydropterin <=> AMP + 6-Hydroxymethyl-7,8-dihydropterin diphosphate (R03503, EC 2.7.6.3). Catalysed by 2-amino-4-hydroxy-6-hydroxymethyldihydropteridine diphosphokinase: folK (EcE24377A_0146).
9. From the product of step 7: 6-(Hydroxymethyl)-7,8-dihydropterin => Dihydropteroate. 6-(Hydroxymethyl)-7,8-dihydropterin + 4-Aminobenzoate <=> Dihydropteroate + H2O (R03066, EC 2.5.1.15). Catalysed by dihydropteroate synthase: folP1 (EcE24377A_3662).
10. From the product of step 8: 6-Hydroxymethyl-7,8-dihydropterin diphosphate => Dihydropteroate. 6-Hydroxymethyl-7,8-dihydropterin diphosphate + 4-Aminobenzoate <=> Diphosphate + Dihydropteroate (R03067, EC 2.5.1.15). Catalysed by dihydropteroate synthase: folP1.
11. Dihydropteroate => Dihydrofolate. ATP + Dihydropteroate + L-Glutamate <=> ADP + Orthophosphate + Dihydrofolate (R02237, EC 6.3.2.12, 6.3.2.17). Catalysed by dihydrofolate synthase / folylpolyglutamate synthase: folC (EcE24377A_2609).
12. Dihydrofolate <=> Tetrahydrofolate. Tetrahydrofolate + NAD+ <=> Dihydrofolate + NADH + H+ (R00936, EC 1.5.1.3). Catalysed by dihydrofolate reductase: folA (EcE24377A_0052). Alternatively: Tetrahydrofolate + NADP+ <=> Dihydrofolate + NADPH + H+ (R00939, EC 1.5.1.3). Catalysed by dihydrofolate reductase: folA.

Reaction sequence 7 (genes listed for only part of it):
1. Sulfur-carrier protein => Adenylyl-[sulfur-carrier protein]. Sulfur-carrier protein + ATP <=> Adenylyl-[sulfur-carrier protein] + Diphosphate (R07459, EC 2.7.7.73). Catalysed by sulfur carrier protein ThiS adenylyltransferase: thiF (EcE24377A_4534).
2. Adenylyl-[sulfur-carrier protein] => Thiocarboxy-[sulfur-carrier protein]. [Enzyme]-S-sulfanylcysteine + Adenylyl-[sulfur-carrier protein] + Reduced acceptor <=> AMP + Thiocarboxy-[sulfur-carrier protein] + [Enzyme]-cysteine + Acceptor (R07461, EC 2.8.1.4). Catalysed by tRNA uracil 4-sulfurtransferase: thiI (EcE24377A_0455).
3. New starting compound: L-Tyrosine => Iminoglycine. L-Tyrosine + S-Adenosyl-L-methionine + Reduced acceptor <=> Iminoglycine + 4-Cresol + 5'-Deoxyadenosine + L-Methionine + Acceptor (R10246, EC 4.1.99.19). Catalysed by 2-iminoacetate synthase: thiH (EcE24377A_4531).
4. 1-Deoxy-D-xylulose 5-phosphate + Iminoglycine + Thiocarboxy-[sulfur-carrier protein] => 2-[(2R,5Z)-2-Carboxy-4-methylthiazol-5(2H)-ylidene]ethyl phosphate. 1-Deoxy-D-xylulose 5-phosphate + Iminoglycine + Thiocarboxy-[sulfur-carrier protein] <=> 2-[(2R,5Z)-2-Carboxy-4-methylthiazol-5(2H)-ylidene]ethyl phosphate + Sulfur-carrier protein + 2 H2O (R10247, EC 2.8.1.10). Catalysed by thiazole synthase: thiG (EcE24377A_4532).
5. 2-[(2R,5Z)-2-Carboxy-4-methylthiazol-5(2H)-ylidene]ethyl phosphate => 2-(2-Carboxy-4-methylthiazol-5-yl)ethyl phosphate. Reaction R09977. No gene is listed for this step.
6. New starting compound: Aminoimidazole ribotide => 4-Amino-2-methyl-5-(phosphooxymethyl)pyrimidine. Aminoimidazole ribotide + S-Adenosyl-L-methionine <=> 4-Amino-2-methyl-5-(phosphooxymethyl)pyrimidine + 5'-Deoxyadenosine + L-Methionine + Formate + CO (R03472, EC 4.1.99.17). Catalysed by phosphomethylpyrimidine synthase: thiC (EcE24377A_4536).
7. 4-Amino-2-methyl-5-(phosphooxymethyl)pyrimidine => 4-Amino-5-hydroxymethyl-2-methylpyrimidine diphosphate. ATP + 4-Amino-2-methyl-5-(phosphooxymethyl)pyrimidine <=> ADP + 4-Amino-5-hydroxymethyl-2-methylpyrimidine diphosphate (R04509, EC 2.7.4.7). Catalysed by hydroxymethylpyrimidine/phosphomethylpyrimidine kinase: thiD (EcE24377A_2391).
8. 4-Amino-5-hydroxymethyl-2-methylpyrimidine diphosphate + 2-(2-Carboxy-4-methylthiazol-5-yl)ethyl phosphate => Thiamin monophosphate. 4-Amino-5-hydroxymethyl-2-methylpyrimidine diphosphate + 2-(2-Carboxy-4-methylthiazol-5-yl)ethyl phosphate <=> Thiamin monophosphate + Diphosphate + CO2 (R10712, EC 2.5.1.3). Catalysed by thiamine-phosphate pyrophosphorylase: thiE (EcE24377A_4535).
9. Thiamin monophosphate => Thiamin diphosphate. ATP + Thiamin monophosphate <=> ADP + Thiamin diphosphate (R00617, EC 2.7.4.16). Catalysed by thiamine-monophosphate kinase: thiL (EcE24377A_0448).

Reaction sequence 8:
1. L-Glutamyl-tRNA(Glu) => (S)-4-Amino-5-oxopentanoate. Reaction R04109 (hemA), as in step 2 of reaction sequence 1.
2. (S)-4-Amino-5-oxopentanoate => 5-Aminolevulinate. Reaction R02272 (hemL), as in step 3 of reaction sequence 1.
3. 5-Aminolevulinate => Porphobilinogen. Reaction R00036 (hemB), as in step 4 of reaction sequence 1.
4. Porphobilinogen => Hydroxymethylbilane. Reaction R00084 (hemC), as in step 5 of reaction sequence 1.
5. Hydroxymethylbilane => Uroporphyrinogen III. Reaction R03165 (hemD), as in step 6 of reaction sequence 1.
6. Uroporphyrinogen III => Precorrin 2. 2 S-Adenosyl-L-methionine + Uroporphyrinogen III <=> 2 S-Adenosyl-L-homocysteine + Precorrin 2 (R03194, EC 2.1.1.107). Catalysed by uroporphyrin-III C-methyltransferase / precorrin-2 dehydrogenase / sirohydrochlorin ferrochelatase: cysG (EcE24377A_3838); uroporphyrin-III C-methyltransferase: EcE24377A_4318.
7. Precorrin 2 => Sirohydrochlorin. Precorrin 2 + NAD+ <=> Sirohydrochlorin + NADH + H+ (R03947, EC 1.3.1.76). Catalysed by uroporphyrin-III C-methyltransferase / precorrin-2 dehydrogenase / sirohydrochlorin ferrochelatase: cysG.
8. Sirohydrochlorin => Siroheme. Siroheme + 2 H+ <=> Fe2+ + Sirohydrochlorin (R02864, EC 4.99.1.4). Catalysed by uroporphyrin-III C-methyltransferase / precorrin-2 dehydrogenase / sirohydrochlorin ferrochelatase: cysG.

Reaction sequence 9:
1. Chorismate <=> 4-Hydroxybenzoate. Reaction R01302 (ubiC), as in step 1 of reaction sequence 5.
2. 4-Hydroxybenzoate + all-trans-Polyprenyl diphosphate => 4-Hydroxy-3-polyprenylbenzoate. Reaction R05000 (ubiA), as in step 2 of reaction sequence 5.
3. 4-Hydroxy-3-polyprenylbenzoate => 2-Polyprenylphenol. Reaction R04985 (ubiD, ubiX, kpdB), as in step 3 of reaction sequence 5.
4. 2-Polyprenylphenol => 2-Polyprenyl-6-hydroxyphenol. 2-Polyprenylphenol + Prephenate + Acceptor <=> 2-Polyprenyl-6-hydroxyphenol + Phenylpyruvate + CO2 + Reduced acceptor (R13439, EC 1.97.1.15). Catalysed by 2-(all-trans-polyprenyl)phenol 6-hydroxylase (prephenate) UbiU: EcE24377A_3640; 2-(all-trans-polyprenyl)phenol 6-hydroxylase (prephenate) UbiV: EcE24377A_3641.
5. 2-Polyprenyl-6-hydroxyphenol => 2-Polyprenyl-6-methoxyphenol. Reaction R08769 (ubiG), as in step 5 of reaction sequence 5.
6. 2-Polyprenyl-6-methoxyphenol => 2-Methoxy-6-all-trans-polyprenyl-1,4-benzoquinol. 2-Polyprenyl-6-methoxyphenol + Prephenate + Acceptor <=> 2-Methoxy-6-all-trans-polyprenyl-1,4-benzoquinol + Phenylpyruvate + CO2 + Reduced acceptor (R13440, EC 1.97.1.15). Catalysed by 2-(all-trans-polyprenyl)phenol 6-hydroxylase (prephenate) UbiU: EcE24377A_3640; 2-(all-trans-polyprenyl)phenol 6-hydroxylase (prephenate) UbiV: EcE24377A_3641.
7. 2-Methoxy-6-all-trans-polyprenyl-1,4-benzoquinol => 5-Methoxy-2-methyl-3-(all-trans-polyprenyl)benzene-1,4-diol. Reaction R09737 (ubiE), as in step 7 of reaction sequence 5.
8. 5-Methoxy-2-methyl-3-(all-trans-polyprenyl)benzene-1,4-diol => 3-Demethylubiquinol. 5-Methoxy-2-methyl-3-(all-trans-polyprenyl)benzene-1,4-diol + Prephenate + Acceptor <=> 3-Demethylubiquinol + Phenylpyruvate + CO2 + Reduced acceptor (R13441, EC 1.97.1.15). Catalysed by 2-(all-trans-polyprenyl)phenol 6-hydroxylase (prephenate) UbiU: EcE24377A_3640; 2-(all-trans-polyprenyl)phenol 6-hydroxylase (prephenate) UbiV: EcE24377A_3641.
9. 3-Demethylubiquinol => Ubiquinol. Reaction R12657 (ubiG), as in step 9 of reaction sequence 5.

Reaction sequence 10:
1. D-Erythrose 4-phosphate <=> 4-Phospho-D-erythronate. D-Erythrose 4-phosphate + NAD+ + H2O <=> 4-Phospho-D-erythronate + NADH + H+ (R01825, EC 1.2.1.72). Catalysed by D-erythrose 4-phosphate dehydrogenase: epd (EcE24377A_3255).
2. 4-Phospho-D-erythronate <=> 2-Oxo-3-hydroxy-4-phosphobutanoate. 4-Phospho-D-erythronate + NAD+ <=> 2-Oxo-3-hydroxy-4-phosphobutanoate + NADH + H+ (R04210, EC 1.1.1.290). Catalysed by erythronate-4-phosphate dehydrogenase: pdxB (EcE24377A_2614).

The pathway described above: Biosynthesis of cofactors - Escherichia coli O139:H28 E24377A (ETEC)
KEGG pathway ecw01240
Class: Pathway map
